Biosynthesis of type II polyketide products in Inquilinus limosus DSM 16000
Subsystem of 1122125.13 (emmamglass/ProbioticsAndWomensHealth), a genome-scale metabolic model of Inquilinus limosus DSM 16000. It holds 10 reactions and 9 genes.
The model file names no subsystems; reactions are grouped by the subsystem or pathway that their identifiers have in BiGG, VMH, KEGG or MetaCyc, so a group may be only a fragment of its pathway.
Gene identifiers with a prefix, such as mau:Micau_3998, appear to be sequence matches in KEGG and can belong to other species.

1. 12-deoxynogalonic acid:oxygen 12-oxidoreductase (rxn16168_c), EC 1.13.12.22
   12-Deoxynogalonic acid + O2 => Nogalonic acid + H2O  (cytosol)
   Genes: ag:AAA65205

2. S-Adenosyl-L-Methionine:Nogalonic-Acid O-Methyltransferase (rxn07140_c), EC 2.1.1.-
   Nogalonic acid + S-Adenosyl-L-methionine <=> NAME + S-Adenosyl-homocysteine  (cytosol)
   Genes: mau:Micau_3998

3. S-Adenosyl-L-Methionine:Aklanonic-Acid O-Methyltransferase (rxn04512_c), EC 2.1.1.-, 2.1.1.288
   Aklanonic acid + S-Adenosyl-L-methionine <=> Aklanonic acid methyl ester + S-Adenosyl-homocysteine  (cytosol)
   Genes: mau:Micau_3998

4. R09354 (rxn16195_c)
   Plicamycin => 4'-keto-mithramycin + 2 H+  (cytosol)
   Genes: ag:CAK50787

5. R09310 (rxn16159_c)
   (R)-Chiral alcohol <=> (R)-Hemiketal  (cytosol)
   Genes: cai:Caci_6492

6. rxn04550 (rxn04550_c), EC 2.4.1.-
   dTDP-beta-D-mycarose + Premithramycin A2' <=> Premithramycin A3 + dTDP  (cytosol)
   Genes: ag:CAK50784

7. R09307 (rxn16156_c)
   (S)-Hemiketal => (S)-4-(3'-acetyl-5'-hydroxy-4'-oxo-1',4'-dihydronapthalen-2'-yl)-3-hydroxybutanoate  (cytosol)
   Genes: stre:GZL_08371

8. R09308 (rxn16157_c), EC 4.2.1.-
   (S)-Hemiketal => H2O + (S)-DNPA  (cytosol)
   Genes: stre:GZL_08371

9. rxn04527 (rxn04527_c)
   (S)-DNPA + 2 H+ <=> 5-Deoxodihydrokalafungin  (cytosol)
   Genes: sco:SCO5075 or sdv:BN159_2506

10. epsilon-rhodomycin-T acylhydrolase (rxn16178_c)
   epsilon-Rhodomycin T + H2O <=> 15-Demethoxy-epsilon-rhodomycin + H+ + Methanol  (cytosol)
   Genes: ag:AAA83422

Genes: ag:AAA65205, sco:SCO5075, sdv:BN159_2506, ag:CAK50787, mau:Micau_3998, cai:Caci_6492, ag:CAK50784, stre:GZL_08371, ag:AAA83422